Sulfur cycle - Cellulomonas chengniuliangii
KEGG pathway cche01320
Organism: Cellulomonas chengniuliangii (Prokaryotes > Bacteria > Actinomycetota > Cellulomonas)
Derived from the reference map by orthology, which does not show that the pathway is active here.
Class: Pathway map

[Assimilatory sulfate reduction, sulfate => H2S (module M00176, partly present)]
(1) Sulfate => Adenylyl sulfate. ATP + Sulfate <=> Diphosphate + Adenylyl sulfate (R00529, EC 2.7.7.4). Catalysed by sulfate adenylyltransferase subunit 1: NP064_08545; sulfate adenylyltransferase subunit 2: cysD (NP064_08540).
(2) Adenylyl sulfate => 3'-Phosphoadenylyl sulfate. Reaction R00509. No gene is listed for this step.
(3) 3'-Phosphoadenylyl sulfate => Sulfite. Thioredoxin + 3'-Phosphoadenylyl sulfate <=> Thioredoxin disulfide + Sulfite + Adenosine 3',5'-bisphosphate (R02021, EC 1.8.4.8). Catalysed by phosphoadenosine phosphosulfate reductase: NP064_08535.
(4) Sulfite => Hydrogen sulfide. Hydrogen sulfide + 6 Oxidized ferredoxin + 3 H2O <=> Sulfite + 6 Reduced ferredoxin + 6 H+ (R00859, EC 1.8.7.1). Catalysed by sulfite reductase (ferredoxin): NP064_08525.

[Further reactions]
- Hydrogen sulfide => L-Cysteine. O-Acetyl-L-serine + Hydrogen sulfide <=> L-Cysteine + Acetate (R00897, EC 2.5.1.47). Catalysed by cysteine synthase: cysK (NP064_10690).

[Modules complete in this genome]
- Cysteine biosynthesis, serine => cysteine (M00021)
